One subsystem of SRR9205980.asm1 (Gibbons-Lab/2021_microbiome_course_data), a genome-scale metabolic model of an organism or community that the file does not name: 4 reactions and 2 genes.
The model file names no subsystems; reactions are grouped by the subsystem or pathway that their identifiers have in BiGG, VMH, KEGG or MetaCyc, so a group may be only a fragment of its pathway.

1. GDP mannose 6 dehydrogenase
   GDP-D-mannose + H2O + 2 NAD+ -> GDP D mannuronate + 3 H+ + 2 NADH  (cytosol)
   Genes: k141_64_50

2. Prealginate biosynthesis from KT2440
   5 GDP D mannuronate [cytosol] + H2O [cytosol] -> 5 GDP [cytosol] + 5 H+ [periplasm] + Prealginate KT2440 beta 1 4 linked copolymers of beta D mannuronic acid 5 units [periplasm]

3. O Acetylation of Alginate  5 units   acetyl coa dependent
   5 Acetyl-CoA [cytosol] + Prealginate KT2440 beta 1 4 linked copolymers of beta D mannuronic acid 5 units [periplasm] -> Alginate 5 units of D mannuronate completelly acetylated [periplasm] + 5 CoA [cytosol]
   Genes: k141_58_93

4. Alginate secretion  AlgE dependent
   Alginate 5 units of D mannuronate completelly acetylated [periplasm] -> Alginate 5 units of D mannuronate completelly acetylated [extracellular space]

Subsystem: Alginate biosynthesis